Arnold2014_WT_cold_Loopless_tpt2 (HAHerrmann/FluxSamplingCol0Fum2): pyrophosphate recycling
Organism: Arabidopsis thaliana
3 reactions and 9 genes.

reaction | equation | compartment | EC | gene rule | PMID
inorganic PPiase | H2O, water + Diphosphate, Pyrophosphate → 2 Orthophosphate | chloroplast | 3.6.1.1 | PPa6 | -
inorganic PPiase | H2O, water + Diphosphate, Pyrophosphate → H+, proton + 2 Orthophosphate | cytosol | 3.6.1.1 | PPa3 or PPa1 or PPa4 or PPa2 | - Closed in the default model.
PPi-dep.  Phosphofructokinase | Diphosphate, Pyrophosphate + Fructose 6-phosphate ⇌ Fructose 1,6-bisphosphate + H+, proton + Orthophosphate | cytosol | 2.7.1.90 | AT1G20950 or AT1G76550 or AT1G12000 or MEE51 | -

Genes: PPa6, PPa3, PPa1, PPa4, PPa2, AT1G20950, AT1G76550, AT1G12000, MEE51